# Cardiolipin Biosynthesis CL(i-13:0/i-24:0/i-21:0/i-12:0) (SMP0060782, PW061732)

Organism: Homo sapiens
Category: Disease

## Description
Cardiolipin (CL) is an important component of the inner mitochondrial membrane where it constitutes about 20% of the total lipid composition. It is essential for the optimal function of numerous enzymes that are involved in mitochondrial energy metabolism. (Wikipedia) Cardiolipin biosynthesis occurs mainly in the mitochondria, but there also exists an alternative synthesis route for CDP-diacylglycerol that takes place in the endoplasmic reticulum. This second route may supplement this pathway. All membrane-localized enzymes are coloured dark green in the image. First, dihydroxyacetone phosphate (or glycerone phosphate) from glycolysis is used by the cytosolic enzyme glycerol-3-phosphate dehydrogenase [NAD(+)] to synthesize sn-glycerol 3-phosphate. Second, the mitochondrial outer membrane enzyme glycerol-3-phosphate acyltransferase esterifies an acyl-group to the sn-1 position of sn-glycerol 3-phosphate to form 1-acyl-sn-glycerol 3-phosphate (lysophosphatidic acid or LPA). Third, the enzyme 1-acyl-sn-glycerol-3-phosphate acyltransferase converts LPA into phosphatidic acid (PA or 1,2-diacyl-sn-glycerol 3-phosphate) by esterifying an acyl-group to the sn-2 position of the glycerol backbone. PA is then transferred to the inner mitochondrial membrane to continue cardiolipin synthesis. Fourth, magnesium-dependent phosphatidate cytidylyltransferase catalyzes the conversion of PA into CDP-diacylglycerol. Fifth, CDP-diacylglycerol--glycerol-3-phosphate 3-phosphatidyltransferase synthesizes phosphatidylglycerophosphate (PGP). Sixth, phosphatidylglycerophosphatase and protein-tyrosine phosphatase dephosphorylates PGP to form phosphatidylglycerol (PG). Last, cardiolipin synthase catalyzes the synthesis of cardiolipin by transferring a phosphatidyl group from a second CDP-diacylglycerol to PG. It requires a divalent metal cation cofactor. Newly synthesized cardiolipins undergo remodeling, a process carried out by the enzyme tafazzin. A mutated tafazzin gene disrupts this post-synthetic remodeling and causes Barth syndrome (BTHS), an X-linked human disease (PMID: 16973164). BTHS patients seem to lack acyl specificity and consequently, many potential cardiolipin species can exist (PMID: 16226238).

## Proteins
Phosphatidate cytidylyltransferase 2 (CDS2, O95674); Cardiolipin synthase (CRLS1, Q9UJA2); CDP-diacylglycerol--glycerol-3-phosphate 3-phosphatidyltransferase, mitochondrial (PGS1, Q32NB8); Glycerol-3-phosphate acyltransferase 1, mitochondrial (GPAM, Q9HCL2); Glycerol-3-phosphate dehydrogenase [NAD(+)], cytoplasmic (GPD1, P21695); Phosphatidylglycerophosphatase and protein-tyrosine phosphatase 1 (PTPMT1, Q8WUK0); 1-acyl-sn-glycerol-3-phosphate acyltransferase epsilon (AGPAT5, Q9NUQ2)

## Metabolites
CDP-DG(i-13:0/i-24:0); CDP-DG(i-21:0/i-12:0); CL(i-13:0/i-24:0/i-21:0/i-12:0); Coenzyme A; Cytidine monophosphate; Cytidine triphosphate; Dihydroxyacetone phosphate; Glycerol 3-phosphate; Hydrogen Ion; Isotetracosanoyl-CoA; Isotridecanoyl-CoA; LPA(i-13:0/0:0); NAD; NADH; PA(i-13:0/i-24:0); PG(i-13:0/i-24:0); PGP(i-13:0/i-24:0); Phosphate; Pyrophosphate; Water

## Reactions
1. NADH + Dihydroxyacetone phosphate + Hydrogen Ion => NAD + Glycerol 3-phosphate; catalysed by Glycerol-3-phosphate dehydrogenase [NAD(+)], cytoplasmic (GPD1)
2. Isotridecanoyl-CoA + Glycerol 3-phosphate => Coenzyme A + LPA(i-13:0/0:0); catalysed by Glycerol-3-phosphate acyltransferase 1, mitochondrial (GPAM)
3. Isotetracosanoyl-CoA + LPA(i-13:0/0:0) => Coenzyme A + PA(i-13:0/i-24:0); catalysed by 1-acyl-sn-glycerol-3-phosphate acyltransferase epsilon (AGPAT5)
4. Cytidine triphosphate + PA(i-13:0/i-24:0) => CDP-DG(i-13:0/i-24:0) + Pyrophosphate; catalysed by Phosphatidate cytidylyltransferase 2 (CDS2); EC 2.7.7.41
5. CDP-DG(i-13:0/i-24:0) + Glycerol 3-phosphate => Cytidine monophosphate + PGP(i-13:0/i-24:0); catalysed by CDP-diacylglycerol--glycerol-3-phosphate 3-phosphatidyltransferase, mitochondrial (PGS1); EC 2.7.8.5
6. Water + PGP(i-13:0/i-24:0) => PG(i-13:0/i-24:0) + Phosphate; catalysed by Phosphatidylglycerophosphatase and protein-tyrosine phosphatase 1 (PTPMT1)
7. CDP-DG(i-21:0/i-12:0) + PG(i-13:0/i-24:0) => CL(i-13:0/i-24:0/i-21:0/i-12:0) + Cytidine monophosphate; catalysed by Cardiolipin synthase (CRLS1)

## Linked pathways
Glycolysis via Dihydroxyacetone phosphate

## References
PMID 16678169, PMID 21173190, PMID 22409430, PMID 18238778, PMID 16460752, PMID 24549054, PMID 7772607, PMID 14702039, PMID 17974005